Amino sugar and nucleotide sugar metabolism in an organism or community that the file does not name
Subsystem of PR_LR_Cellulose (itsamit/BovineGut), a genome-scale metabolic model of an organism or community that the file does not name. It holds 27 reactions and 29 genes.
The model file names no subsystems; reactions are grouped by the subsystem or pathway that their identifiers have in BiGG, VMH, KEGG or MetaCyc, so a group may be only a fragment of its pathway.

1. CDP-3,6-dideoxy-D-glucose 2-epimerase (rxn02975_c0lr), EC 5.1.3.10
   CDPparatose <=> CDPtyvelose  (c0lr)
   Genes: fig|6666666.1104740.peg.2025

2. N-Acetyl-D-glucosamine-6-phosphate amidohydrolase (rxn01484_c0lr), EC 3.5.1.25
   N-Acetyl-D-glucosamine 6-phosphate + H2O <=> Acetate + D-Glucosamine phosphate  (c0lr)
   Genes: fig|6666666.1104740.peg.483

3. D glucosamine 6 phosphate aminohydrolase ketol isomerizing (rxn00552_c0lr), EC 3.5.99.6
   H2O + D-Glucosamine phosphate => NH3 + D-fructose-6-phosphate  (c0lr)
   Genes: fig|6666666.1104740.peg.1533 Closed in the default model.

4. D-Glucosamine 1-phosphate 1,6-phosphomutase (rxn01485_c0lr), EC 5.4.2.10
   D-Glucosamine1-phosphate <=> D-Glucosamine phosphate  (c0lr)
   Genes: fig|6666666.1104740.peg.989 or fig|6666666.1104740.peg.2071

5. UTP:alpha-D-xylose-1-phosphate uridylyltransferase (rxn01074_c0lr), EC 2.7.7.11
   alpha-D-Xylose 1-phosphate + UTP <=> UDP-xylose + PPi + H+  (c0lr)
   Genes: fig|6666666.1104740.peg.1672 or fig|6666666.1104740.peg.1673

6. UDP-N-acetylmuramate:NADP+ oxidoreductase (rxn02285_c0lr), EC 1.1.1.158, 1.3.1.98
   UDP-MurNAc + NADP <=> UDP-N-acetylglucosamine enolpyruvate + NADPH + H+  (c0lr)
   Genes: fig|6666666.1104740.peg.2021

7. Phosphoenolpyruvate UDP N acetyl D glucosamine 1 carboxyvinyl transferase (rxn00461_c0lr), EC 2.5.1.7
   UDP-N-acetylglucosamine + Phosphoenolpyruvate <=> Phosphate + UDP-N-acetylglucosamine enolpyruvate  (c0lr)
   Genes: fig|6666666.1104740.peg.1210 or fig|6666666.1104740.peg.248

8. Acetyl-CoA:D-glucosamine-1-phosphate N-acetyltransferase (rxn03638_c0lr), EC 2.3.1.157
   D-Glucosamine1-phosphate + Acetyl-CoA => N-Acetyl-D-glucosamine1-phosphate + CoA + H+  (c0lr)
   Genes: (fig|6666666.1104740.peg.2125) and (fig|6666666.1104740.peg.2125)

9. UTP:N-acetyl-alpha-D-glucosamine-1-phosphate uridylyltransferase (rxn00293_c0lr), EC 2.7.7.23
   UTP + N-Acetyl-D-glucosamine1-phosphate <=> PPi + UDP-N-acetylglucosamine  (c0lr)
   Genes: ((fig|6666666.1104740.peg.2125) and (fig|6666666.1104740.peg.2125)) or fig|6666666.1104740.peg.982

10. UDP-N-acetyl-D-glucosamine 2-epimerase (rxn00292_c0lr), EC 3.2.1.183, 5.1.3.14
   H2O + UDP-N-acetylglucosamine => N-Acetyl-D-mannosamine + UDP  (c0lr)
   Genes: fig|6666666.1104740.peg.2025

11. ATP:N-acyl-D-mannosamine 6-phosphotransferase (rxn01951_c0lr), EC 2.7.1.60
   ATP + N-Acetyl-D-mannosamine <=> N-Acetylmannosamine 6-phosphate + ADP + H+  (c0lr)
   Genes: fig|6666666.1104740.peg.376

12. UDP-N-acetyl-D-glucosamine 4-epimerase (rxn00295_c0lr), EC 5.1.3.2, 5.1.3.7
   UDP-N-acetylglucosamine <=> UDP-N-acetyl-D-galactosamine  (c0lr)
   Genes: fig|6666666.1104740.peg.4

13. UDP-N-acetyl-D-glucosamine 2-epimerase (rxn00297_c0lr), EC 5.1.3.14
   UDP-N-acetylglucosamine <=> UDP-N-acetyl-D-mannosamine  (c0lr)
   Genes: fig|6666666.1104740.peg.2025

14. ATP:D-galacturonate 1-phosphotransferase (rxn01455_c0lr), EC 2.7.1.44
   ATP + D-Galacturonate <=> D-Galacturonate 1-phosphate + ADP + H+  (c0lr)
   Genes: fig|6666666.1104740.peg.850

15. ATP:L-arabinose 1-phosphotransferase (rxn01287_c0pr), EC 2.7.1.46
   L-Arabinose + ATP <=> beta-L-Arabinose 1-phosphate + ADP + H+  (c0pr)
   Genes: fig|6666666.670881.peg.1543

16. CDP-3,6-dideoxy-D-glucose 2-epimerase (rxn02975_c0pr), EC 5.1.3.10
   CDPparatose <=> CDPtyvelose  (c0pr)
   Genes: fig|6666666.670881.peg.1440

17. UDP glucose 4 6 hydro lyase UDP 4 dehydro 6 deoxy D glucose forming (rxn00215_c0pr), EC 4.2.1.76
   UDP-glucose <=> UDP-4-oxo-6-deoxy-D-glucose + H2O  (c0pr)
   Genes: fig|6666666.670881.peg.763

18. UDP-N-acetylmuramate:NADP+ oxidoreductase (rxn02285_c0pr), EC 1.1.1.158, 1.3.1.98
   UDP-MurNAc + NADP <=> UDP-N-acetylglucosamine enolpyruvate + NADPH + H+  (c0pr)
   Genes: fig|6666666.670881.peg.599

19. Phosphoenolpyruvate UDP N acetyl D glucosamine 1 carboxyvinyl transferase (rxn00461_c0pr), EC 2.5.1.7
   UDP-N-acetylglucosamine + Phosphoenolpyruvate <=> Phosphate + UDP-N-acetylglucosamine enolpyruvate  (c0pr)
   Genes: fig|6666666.670881.peg.3065

20. ATP:D-galacturonate 1-phosphotransferase (rxn01455_c0pr), EC 2.7.1.44
   ATP + D-Galacturonate <=> D-Galacturonate 1-phosphate + ADP + H+  (c0pr)
   Genes: fig|6666666.670881.peg.1412

21. D-Glucosamine 1-phosphate 1,6-phosphomutase (rxn01485_c0pr), EC 5.4.2.10
   D-Glucosamine1-phosphate <=> D-Glucosamine phosphate  (c0pr)
   Genes: fig|6666666.670881.peg.1026 or fig|6666666.670881.peg.304

22. D glucosamine 6 phosphate aminohydrolase ketol isomerizing (rxn00552_c0pr), EC 3.5.99.6
   H2O + D-Glucosamine phosphate => NH3 + D-fructose-6-phosphate  (c0pr)
   Genes: fig|6666666.670881.peg.1221 or fig|6666666.670881.peg.114

23. Acetyl-CoA:D-glucosamine-1-phosphate N-acetyltransferase (rxn03638_c0pr), EC 2.3.1.157
   D-Glucosamine1-phosphate + Acetyl-CoA => N-Acetyl-D-glucosamine1-phosphate + CoA + H+  (c0pr)
   Genes: unknown gene

24. UTP:N-acetyl-alpha-D-glucosamine-1-phosphate uridylyltransferase (rxn00293_c0pr), EC 2.7.7.23
   N-Acetyl-D-glucosamine1-phosphate + UTP => PPi + UDP-N-acetylglucosamine  (c0pr)
   Genes: unknown gene

25. UDP-N-acetyl-D-glucosamine 2-epimerase (rxn00292_c0pr), EC 3.2.1.183, 5.1.3.14
   H2O + UDP-N-acetylglucosamine => N-Acetyl-D-mannosamine + UDP  (c0pr)
   Genes: fig|6666666.670881.peg.1440

26. UDP-N-acetyl-D-glucosamine 4-epimerase (rxn00295_c0pr), EC 5.1.3.2, 5.1.3.7
   UDP-N-acetylglucosamine <=> UDP-N-acetyl-D-galactosamine  (c0pr)
   Genes: fig|6666666.670881.peg.882 or fig|6666666.670881.peg.457 or fig|6666666.670881.peg.1850 or fig|6666666.670881.peg.459

27. UDP-N-acetyl-D-glucosamine 2-epimerase (rxn00297_c0pr), EC 5.1.3.14
   UDP-N-acetylglucosamine <=> UDP-N-acetyl-D-mannosamine  (c0pr)
   Genes: fig|6666666.670881.peg.1440